Path2Models BMID000000141153: Reactions with no subsystem (part 4 of 4)
Organism: Chlorobium limicola (strain DSM 245 / NBRC 103803)
578 reactions and 373 genes.

reaction | equation | compartment | EC | gene rule | PMID
MNXR4893_i: superoxide:superoxide oxidoreductase | 2 H(+) + 2 superoxide <-> hydrogen peroxide + dioxygen | intracellular | 1.15.1.1 | MetaCyc_GHUH_1128_MONOMER | -
MNXR22261_i | H(+) + 2-iminoacetate + hydrogen peroxide <-> glycine + dioxygen | intracellular | 1.4.3.19 | - | -
MNXR63160_i | H2O + 4-hydroxy-2-nonenal-[Cys-Gly] conjugate <-> glycine + 4-hydroxy-2-nonenal-[L-Cys] conjugate | intracellular | 3.4.11.2 | MetaCyc_GHUH_1361_MONOMER | -
MNXR36124_i | S-alkyl-L-cysteine + glycine <-> a [Cys-Gly]-S-conjugate + H2O | intracellular | 3.4.11.2 | MetaCyc_GHUH_1361_MONOMER | -
MNXR37222_i | 4 H(+) + H2O + 4 porphobilinogen(1-) <-> 4 H(+) + 4 NH4(+) + hydroxymethylbilane | intracellular | 2.5.1.61 | MetaCyc_GHUH_925_MONOMER | -
MNXR32575_i | H2O + uroporphyrinogen III(8-) <-> hydroxymethylbilane | intracellular | 4.2.1.75 | MetaCyc_GHUH_924_MONOMER | -
MNXR37110_i | ATP + an N10-formyl-tetrahydrofolate + L-glutamate <-> ADP + an N10-formyl-tetrahydrofolate + phosphate | intracellular | 6.3.2.17 | MetaCyc_GHUH_341_MONOMER | -
MNXR22733_i | 5,10-methenyl-tetrahydropteroyl-[γ-Glu](n) + H2O <-> an N10-formyl-tetrahydrofolate | intracellular | 3.5.4.9 | MetaCyc_GHUH_1142_MONOMER | -
MNXR37935_i | a 5,10-methylene-tetrahydrofolate + ATP + L-glutamate <-> a 5,10-methylene-tetrahydrofolate + ADP + phosphate | intracellular | 6.3.2.17 | MetaCyc_GHUH_341_MONOMER | -
MNXR37108_i | a tetrahydrofolate-glutamate + ATP + L-glutamate <-> a tetrahydrofolate-glutamate + ADP + phosphate | intracellular | 6.3.2.17 | MetaCyc_GHUH_341_MONOMER | -
MNXR444_i | H2O + cis-aconitate(3-) <-> D-threo-isocitrate(3-) | intracellular | 4.2.1.3 | - | -
RXN-14047 | citrate <-> D-threo-isocitrate(3-) | intracellular | - | MetaCyc_GHUH_539_MONOMER or MetaCyc_GHUH_2487_MONOMER | -
MNXR20180_i | crotonoyl-CoA(4-) + a reduced electron-transfer flavoprotein <-> an oxidized electron-transfer flavoprotein + butanoyl-CoA | intracellular | 1.3.8.1 | - | -
MNXR14429_i | H(+) + 2 H(+) + UMP(2-) + 2 phosphate <-> UTP (3-) + 2 H2O | intracellular | 3.1.3.2, 3.6.1.29, 3.6.1.5 | - | -
MNXR57496_i | H(+) + ascorbate + L-dehydroascorbate <-> 2 Ascorbate radical | intracellular | 1.11.1.11 | - | -
MNXR56782_i | 2 H2O + 2 Ascorbate radical <-> 2 H(+) + 2 ascorbate + hydrogen peroxide | intracellular | 1.11.1.11 | - | -
MNXR22154_i | H(+) + 2 ascorbate + hydrogen peroxide <-> ascorbate + 2 H2O + L-dehydroascorbate | intracellular | 1.11.1.11 | - | -
MNXR22392_i | H(+) + H2O + L-dehydroascorbate <-> dehydroascorbate (bicyclic form) | intracellular | - | - | -
MNXR22391_i | H(+) + 2,3-diketogulonate <-> dehydroascorbate (bicyclic form) | intracellular | - | - | -
MNXR22393_i | 3 H(+) + L-threonate + oxalate(2-) <-> hydrogen peroxide + dehydroascorbate (bicyclic form) | intracellular | - | - | -
MNXR22397_i | 3 H(+) + cyclic-2,3-O-oxalyl-L-threonate <-> dehydroascorbate (bicyclic form) | intracellular | - | - | -
MNXR61613_i | pyruvate + 3'-phospho-L-histidine <-> a [protein]-L-histidine + phosphoenolpyruvate | intracellular | 2.7.3.9 | MetaCyc_GHUH_282_MONOMER | -
MNXR19579_i | H(+) + a protein N-phospho-L-histidine + ADP <-> ATP + a [protein]-L-histidine | intracellular | 2.7.13.3 | MetaCyc_GHUH_188_MONOMER or MetaCyc_GHUH_716_MONOMER or MetaCyc_GHUH_801_MONOMER or MetaCyc_GHUH_1113_MONOMER or MetaCyc_GHUH_1543_MONOMER or MetaCyc_GHUH_1787_MONOMER or MetaCyc_GHUH_1997_MONOMER or MetaCyc_GHUH_2127_MONOMER | -
MNXR22800_i | 2 a biotinylated [BCCP monomer] <-> a biotinylated [BCCP dimer] | intracellular | - | - | -
MNXR24752_i | H(+) + methanol + salicylate <-> methyl salicylate + H2O | intracellular | 3.1.1.1 | MetaCyc_GHUH_2110_MONOMER or MetaCyc_GHUH_2428_MONOMER | -
MNXR30608_i: citrate hydroxymutase | isocitrate(3-) <-> citrate | intracellular | 4.2.1.3 | Clim_0515 or Clim_2436 | -
MNXR6217_i: 3-isopropylmalate dehydratase | (2S)-2-isopropylmalate(2-) <-> (2R,3S)-3-isopropylmalate(2-) | intracellular | 4.2.1.33 | Clim_0737 or Clim_0736 or MetaCyc_GHUH_764_MONOMER or MetaCyc_GHUH_765_MONOMER | -
MNXR63890_i | N-acetyl-beta-D-glucosamine + 1,6-anhydro-N-acetyl-beta-muramate <-> N-acetyl-β-D-glucosamine(anhydrous)-N-acetylmuramate + H2O | intracellular | 3.2.1.52 | MetaCyc_GHUH_2465_MONOMER | -
MNXR24228_i | GlcNAc-1,6-anhMurNAc-L-Ala-γ-D-Glu-DAP-D-Ala + H2O <-> N-acetyl-β-D-glucosamine(anhydrous)-N-acetylmuramate + L-alanyl-gamma-D-glutamyl-meso-diaminopimelate-D-alanine | intracellular | 3.5.1.28 | MetaCyc_GHUH_2483_MONOMER | -
MNXR26737_i | H2O + L-alanyl-gamma-D-glutamyl-meso-diaminopimelate-D-alanine <-> L-alanyl-gamma-D-glutamyl-meso-diaminopimelate + D-alanine zwitterion | intracellular | 3.4.17.13 | MetaCyc_GHUH_27_MONOMER | -
MNXR21182_i | 4 H2O + 2 a peptidoglycan dimer (mycobacteria) <-> H(+) + a peptidoglycan with D,D cross-links (mycobacteria) + 4 D-alanine zwitterion + ω, mono-trans,octa-cis-decaprenyl diphosphate | intracellular | - | MetaCyc_GHUH_259_MONOMER | -
MNXR21372_i | H(+) + ω, mono-trans,octa-cis-decaprenyl diphosphate + a peptidoglycan dimer (mycobacteria) <-> 2 N-acetylglucosamine--N-acetylmuramyl-(pentapeptide) pyrophosphoryl-decaprenol | intracellular | 2.4.1.- | MetaCyc_GHUH_259_MONOMER | -
MNXR62270_i | H(+) + N-acetylglucosamine--N-acetylmuramyl-(pentapeptide) pyrophosphoryl-decaprenol + UDP <-> N-acetylmuramoyl-pentapeptide-diphospho-decaprenol + UDP-N-acetyl-alpha-D-glucosamine(2-) | intracellular | 2.4.1.227 | MetaCyc_GHUH_2554_MONOMER | -
MNXR62269_i | UDP-N-acetylmuramoyl-L-alanyl-D-glutamyl-6-carboxy-L-lysyl-D-alanyl-D-alanine + trans,octacis-decaprenyl phosphate <-> N-acetylmuramoyl-pentapeptide-diphospho-decaprenol + UMP(2-) | intracellular | 2.7.8.- | MetaCyc_GHUH_2557_MONOMER | -
MNXR61617_i | UMP(2-) + α-D-galactosyl-diphosphoundecaprenol <-> ditrans,octacis-undecaprenyl phosphate + UDP-alpha-D-galactose | intracellular | 2.7.8.6 | MetaCyc_GHUH_1882_MONOMER | -
MNXR37391_i | ditrans,octacis-undecaprenyl phosphate + UDP-N-acetylmuramoyl-L-alanyl-γ-D-glutamyl-L-lysyl-D-alanine <-> N-acetylmuramoyl-L-alanyl-γ-D-glutamyl-L-lysyl- D-alanyl-diphosphoundecaprenol + UMP(2-) | intracellular | 2.7.8.13 | MetaCyc_GHUH_2557_MONOMER | -
MNXR62354_i | H(+) + N-acetylmuramoyl-L-alanyl-D-glutamyl-L-lysyl-D-alanine-diphosphoundecaprenyl-N-acetylglucosamine + UDP <-> N-acetylmuramoyl-L-alanyl-γ-D-glutamyl-L-lysyl- D-alanyl-diphosphoundecaprenol + UDP-N-acetyl-alpha-D-glucosamine(2-) | intracellular | 2.4.1.227 | MetaCyc_GHUH_2554_MONOMER | -
RXN-14025 | UMP(2-) + H2O <-> uridine + phosphate | intracellular | - | MetaCyc_GHUH_1124_MONOMER | -
MNXR6175_i | H2O + uridine <-> uracil + aldehydo-D-ribose | intracellular | 3.2.2.3 | - | -
MNXR5507_i | H2O + cytidine <-> aldehydo-D-ribose + cytosine | intracellular | 3.2.2.- | - | -
MNXR20082_i | H2O + adenosine <-> adenine + aldehydo-D-ribose | intracellular | 3.2.2.7 | - | -
MNXR24255_i | beta-D-ribose <-> aldehydo-D-ribose | intracellular | - | - | -
MNXR21687_i | 5'-deoxy-5'-fluoroadenosine + phosphate <-> 5-fluoro-5-deoxy-D-ribose-1-phosphate + adenine | intracellular | 2.4.2.1 | MetaCyc_GHUH_1850_MONOMER | -
MNXR21667_i | 5'-chloro-5'-deoxyadenosine + phosphate <-> 5-chloro-5-deoxyribose 1-phosphate + adenine | intracellular | 2.4.2.1 | MetaCyc_GHUH_1850_MONOMER | -
MNXR36198_i | UDP-N-acetylmuramoyl-L-alanyl-gamma-D-glutamyl-L-lysyl-D-alanyl-D-alanine(3-) + ditrans,octacis-undecaprenyl phosphate <-> undecaprenyldiphosphonato-N-acetylmuramoyl-L-alanyl-D-gamma-glutamyl-L-lysyl-D-alanyl-D-alanine + UMP(2-) | intracellular | 2.7.8.13 | MetaCyc_GHUH_2557_MONOMER | -
MNXR21181_i | 4 H2O + 2 a peptidoglycan dimer (mycobacteria) <-> H(+) + a peptidoglycan with L,D cross-links (mycobacteria) + 4 D-alanine zwitterion + ω, mono-trans,octa-cis-decaprenyl diphosphate | intracellular | - | - | -
MNXR62348_i | a peptidoglycan dimer (meso-diaminopimelate containing) + 2 H2O <-> a peptidoglycan with D,D cross-links (meso-diaminopimelate containing) + 2 D-alanine zwitterion + Undecaprenyl diphosphate | intracellular | 3.4.16.4 | MetaCyc_GHUH_2560_MONOMER | -
MNXR19855_i | D-alanine zwitterion + N-Acetyl-D-glucosaminyl-N-acetylmuramoyl-L-Ala-D-glutamyl-6-carboxy-L-lysine <-> N-Acetyl-D-glucosaminyl-N-acetylmuramoyl-L-Ala-D-glutamyl-6-carboxy-L-lysyl-D-alanine + H2O | intracellular | 3.4.17.13 | MetaCyc_GHUH_27_MONOMER | -
MNXR61525_i | undecaprenyldiphosphonato-N-acetyl-(N-acetylglucosaminyl)muramoyl-L-alanyl-gamma-D-glutamyl-L-lysyl-D-alanyl-D-alanine + peptidoglycan <-> peptidoglycan + Undecaprenyl diphosphate | intracellular | 2.4.1.129 | MetaCyc_GHUH_559_MONOMER or MetaCyc_GHUH_2560_MONOMER | -
MNXR61699_i | H2O + peptidoglycan <-> N-acetyl-D-glucosamine + a peptidoglycan with cleaved N-acetyl-glucosamine | intracellular | 3.2.1.17 | MetaCyc_GHUH_1531_MONOMER | -
MNXR62645_i | H2O + beta-D-GlcpNAc-(1->4)-beta-D-GlcpNAc-(1->4)-beta-D-GlcpNAc <-> N-acetyl-D-glucosamine + N,N'-diacetylchitobiose | intracellular | 3.2.1.52 | MetaCyc_GHUH_2465_MONOMER | -
MNXR62355_i | H(+) + a peptidoglycan dimer (tetrapeptide) + Undecaprenyl diphosphate <-> 2 N-acetylmuramoyl-L-alanyl-D-isoglutaminyl-N-(β-D-asparaginyl)-L-lysyl-D-alanine-diphosphoundecaprenyl-N-acetylglucosamine | intracellular | 2.4.1.129 | MetaCyc_GHUH_559_MONOMER or MetaCyc_GHUH_2560_MONOMER | -
MNXR62347_i | H(+) + a peptidoglycan dimer (S. aureus) + Undecaprenyl diphosphate <-> 2 undecaprenyldiphospho-N-acetyl-(N-acetylglucosaminyl)muramoyl-L-alanyl-D-isoglutaminyl-(glycyl)5-L-lysyl-D-alanyl-D-alanine | intracellular | 2.4.1.129 | MetaCyc_GHUH_559_MONOMER or MetaCyc_GHUH_2560_MONOMER | -
MNXR63920_i | H(+) + a peptidoglycan dimer (meso-diaminopimelate containing) + Undecaprenyl diphosphate <-> 2 N-acetylmuramoyl-L-alanyl-D-glutamyl-meso-2,6-diaminopimelyl-D-alanyl-D-alanine-diphosphoundecaprenyl-N-acetylglucosamine | intracellular | 2.4.1.129 | MetaCyc_GHUH_2376_MONOMER or MetaCyc_GHUH_559_MONOMER or MetaCyc_GHUH_2560_MONOMER | -
MNXR62357_i | H(+) + a peptidoglycan dimer (E. faeciums) + Undecaprenyl diphosphate <-> 2 N-acetylmuramoyl-L-alanyl-D-isoglutaminyl-N-(β-D-asparaginyl)-L-lysyl-D-alanyl-D-alanine-diphosphoundecaprenyl-N-acetylglucosamine | intracellular | 2.4.1.129 | MetaCyc_GHUH_559_MONOMER or MetaCyc_GHUH_2560_MONOMER | -
MNXR22557_i | pyruvate + hydroxylamine <-> H2O + pyruvate oxime | intracellular | - | - | -
MNXR62415_i | H2O + an N-acetyl-D-galactosalaminyl-[glycoprotein] <-> Polysaccharide + N-acetyl-beta-D-galactosamine | intracellular | 3.2.1.52 | MetaCyc_GHUH_2465_MONOMER | -
MNXR61712_i | an N-acetyl-β-D-hexosaminide + H2O <-> an N-acetyl-β-D-hexosamine + A | intracellular | 3.2.1.52 | MetaCyc_GHUH_2465_MONOMER | -
MNXR63002_i | 2-Hydroxy-2,4-pentadienoate <-> (3Z)-2-oxopent-3-enoate | intracellular | - | - | -
MNXR36795_i | phosphate + α-kojibiose <-> beta-D-glucose 1-phosphate(2-) + alpha-D-glucose | intracellular | 2.4.1.230 | MetaCyc_GHUH_839_MONOMER | -
MNXR37313_i | beta-D-glucose 1-phosphate(2-) <-> alpha-D-glucose 1-phosphate(2-) | intracellular | - | - | -
MNXR33869_i: alpha,alpha-trehalose:phosphate alpha-D-glucosyltransferase | alpha,alpha-trehalose + phosphate <-> alpha-D-glucose 1-phosphate(2-) + alpha-D-glucose | intracellular | 2.4.1.231 | MetaCyc_GHUH_2429_MONOMER | -
MNXR61972_i | ADP + alpha-D-glucose <-> ADP-D-glucose + alpha-D-glucose | intracellular | 2.4.1.21 | MetaCyc_GHUH_2238_MONOMER | -
MNXR14470_i | H2O + nigerose <-> 2 alpha-D-glucose | intracellular | 3.2.1.-, 3.2.1.20, 3.2.1.3 | MetaCyc_GHUH_170_MONOMER | -
MNXR39720_i | H2O + alpha-maltotriose <-> beta-maltose + alpha-D-glucose | intracellular | 3.2.1.20 | MetaCyc_GHUH_2429_MONOMER | -
MNXR61672_i | starch + H2O <-> glucose + beta-maltose | intracellular | 3.2.1.1 | MetaCyc_GHUH_385_MONOMER or MetaCyc_GHUH_862_MONOMER or MetaCyc_GHUH_993_MONOMER or MetaCyc_GHUH_1772_MONOMER or MetaCyc_GHUH_2430_MONOMER | -
MNXR39730_i | beta-D-glucose + alpha-maltotetraose <-> alpha-maltotriose + beta-maltose | intracellular | 2.4.1.25 | - | -
MNXR62565_i | starch + H2O <-> D-glucopyranose + linear maltodextrin + beta-maltose | intracellular | 3.2.1.- | MetaCyc_GHUH_385_MONOMER or MetaCyc_GHUH_862_MONOMER or MetaCyc_GHUH_993_MONOMER or MetaCyc_GHUH_1772_MONOMER or MetaCyc_GHUH_2430_MONOMER | -
MNXR63227_i | H2O + glycogen <-> linear maltodextrin | intracellular | 3.2.1.68 | - | -
MNXR61837_i | linear maltodextrin <-> a maltooligosyl-trehalose | intracellular | 5.4.99.15 | - | -
MNXR61690_i | alpha,alpha-trehalose + linear maltodextrin <-> a maltooligosyl-trehalose | intracellular | 3.2.1.141 | MetaCyc_GHUH_385_MONOMER or MetaCyc_GHUH_862_MONOMER or MetaCyc_GHUH_993_MONOMER or MetaCyc_GHUH_1772_MONOMER or MetaCyc_GHUH_2430_MONOMER | -
MNXR59286_i: 1,4-alpha-D-Glucan:orthophosphate alpha-D-glucosyltransferase | linear maltodextrin + phosphate <-> linear maltodextrin + alpha-D-glucose 1-phosphate(2-) | intracellular | 2.4.1.1 | MetaCyc_GHUH_641_MONOMER | -
MNXR63885_i | phosphate + alpha-D-glucose <-> alpha-D-glucose 1-phosphate(2-) + alpha-D-glucose | intracellular | 2.4.1.1 | MetaCyc_GHUH_641_MONOMER | -
MNXR61734_i | H2O + alpha-D-glucose <-> alpha-maltohexaose + alpha-D-glucose | intracellular | 3.2.1.1, 3.2.1.98 | MetaCyc_GHUH_385_MONOMER or MetaCyc_GHUH_862_MONOMER or MetaCyc_GHUH_993_MONOMER or MetaCyc_GHUH_1772_MONOMER or MetaCyc_GHUH_2430_MONOMER | -
MNXR61869_i | H2O + alpha-D-glucose <-> alpha-maltopentaose + alpha-D-glucose | intracellular | 3.2.1.1 | MetaCyc_GHUH_385_MONOMER or MetaCyc_GHUH_862_MONOMER or MetaCyc_GHUH_993_MONOMER or MetaCyc_GHUH_1772_MONOMER or MetaCyc_GHUH_2430_MONOMER | -
MNXR37145_i | alpha-maltotetraose + alpha-D-glucose 1-phosphate(2-) <-> glycogen + phosphate | intracellular | 2.4.1.1 | MetaCyc_GHUH_641_MONOMER | -
MNXR61973_i | limit dextrin + alpha-D-glucose 1-phosphate(2-) <-> glycogen + phosphate | intracellular | 2.4.1.1 | MetaCyc_GHUH_641_MONOMER | -
MNXR39737_i | alpha-maltotriose + alpha-D-glucose 1-phosphate(2-) <-> alpha-maltotetraose + phosphate | intracellular | 2.4.1.1 | MetaCyc_GHUH_641_MONOMER | -
MNXR63884_i | H2O + limit dextrin <-> alpha-maltotetraose + a debranched limit dextrin | intracellular | 3.2.1.33 | - | -
MNXR19762_i | beta-D-glucose + a debranched limit dextrin <-> a limit dextrin with short branches + H2O | intracellular | 3.2.1.33 | - | -
MNXR63669_i | limit dextrin <-> a limit dextrin with short branches | intracellular | 2.4.1.25 | - | -
MNXR37839_i | alpha-D-glucose 1-phosphate(2-) <-> a debranched limit dextrin + phosphate | intracellular | 2.4.1.1 | MetaCyc_GHUH_641_MONOMER | -
MNXR37560_i | a linear malto-oligosaccharide + phosphate <-> a linear malto-oligosaccharide + alpha-D-glucose 1-phosphate(2-) | intracellular | 2.4.1.1 | MetaCyc_GHUH_641_MONOMER | -
MNXR37629_i | a long-linear glucan + phosphate <-> a long-linear glucan + alpha-D-glucose 1-phosphate(2-) | intracellular | 2.4.1.1 | MetaCyc_GHUH_641_MONOMER | -
MNXR22480_i | H2O + a long-linear glucan <-> a short glucan | intracellular | 3.2.1.1 | MetaCyc_GHUH_385_MONOMER or MetaCyc_GHUH_862_MONOMER or MetaCyc_GHUH_993_MONOMER or MetaCyc_GHUH_1772_MONOMER or MetaCyc_GHUH_2430_MONOMER | -
MNXR36980_i | alpha,alpha-trehalose <-> beta-maltose | intracellular | 5.4.99.16 | MetaCyc_GHUH_2429_MONOMER | -
MNXR63785_i | H(+) + UDP + alpha,alpha-trehalose <-> D-glucopyranose + UDP-D-glucose(2-) | intracellular | - | MetaCyc_GHUH_2429_MONOMER | -
MNXR61962_i | D-glucopyranose <-> keto-D-fructose | intracellular | 5.3.1.5 | MetaCyc_GHUH_1046_MONOMER or MetaCyc_GHUH_1102_MONOMER | -
MNXR22398_i | 2,3-diketogulonate <-> 2-carboxy-L-xylonolactone | intracellular | - | - | -
MNXR22399_i | H2O + 2-carboxy-L-xylonolactone <-> H(+) + 2-carboxy-L-threo-pentonate | intracellular | - | - | -
MNXR62919_i | H2O + phosphatidylglycerophosphate (1-octadecenoyl(9Z), 2-palmitoyl) <-> phosphate + 1-18:1-2-16:0-phosphatidylglycerol | intracellular | 3.1.3.27 | MetaCyc_GHUH_1775_MONOMER | -
MNXR22400_i | cyclic- 3,4-O-oxalyl-L-threonate <-> cyclic-2,3-O-oxalyl-L-threonate | intracellular | - | - | -
MNXR62026_i | (6S)-5,6,7,8-tetrahydrofolate + N-formylmethionyl-tRNA(fMet) <-> 10-formyltetrahydrofolate(2-) + L-methionyl-tRNA(fMet) | intracellular | 2.1.2.9 | MetaCyc_GHUH_1723_MONOMER | -
MNXR59540_i: L-Leucyl-tRNA:protein leucyltransferase | Leu-tRNA(Leu) + protein polypeptide chain <-> L-leucyl-protein + polynucleotide | intracellular | 2.3.2.6 | MetaCyc_GHUH_578_MONOMER | -
MNXR61873_i | H2O + N-substituted aminoacyl-tRNA <-> an N-substituted amino acid + polynucleotide | intracellular | 3.1.1.29 | MetaCyc_GHUH_1202_MONOMER | -
MNXR2316_i | (6R)-5,10-methenyltetrahydrofolate + ADP + phosphate <-> (6S)-5-formyltetrahydrofolate(2-) + ATP | intracellular | 6.3.3.2 | MetaCyc_GHUH_1291_MONOMER | -
MNXR24138_i | a DNA containing a apyrimidinic site <-> a damaged DNA pyrimidine | intracellular | 4.2.99.18 | MetaCyc_GHUH_2038_MONOMER | -
MNXR20028_i | a 3'-terminal unsaturated sugar + a 5'-phosphopolynucleotide <-> a DNA containing abasic site | intracellular | 4.2.99.18 | MetaCyc_GHUH_2038_MONOMER | -
MNXR49662_i | cellodextrin <-> cellulose + H2O | intracellular | 3.2.1.4 | MetaCyc_GHUH_170_MONOMER | -
MNXR965_i: Adenosine 3',5'-bisphosphate 3'-phosphohydrolase | H2O + adenosine 3',5'-bisphosphate <-> AMP + phosphate | intracellular | 3.1.3.7 | MetaCyc_GHUH_1246_MONOMER | -
RXN-14006 | S-methyl-5-thio-D-ribulose 1-phosphate(2-) <-> 1-methylthio-xylulose 5-phosphate: C6H11O7PS | intracellular | - | - | -
MNXR19561_i | H(+) + ADP + a protein-L-tyrosine phosphate <-> ATP + a [protein]-L-tyrosine | intracellular | 2.7.10.1, 2.7.10.2 | MetaCyc_GHUH_1953_MONOMER | -
MNXR20666_i | H2O + a protein-L-tyrosine phosphate <-> a [protein]-L-tyrosine + phosphate | intracellular | 3.1.3.48 | MetaCyc_GHUH_403_MONOMER or MetaCyc_GHUH_413_MONOMER or MetaCyc_GHUH_2070_MONOMER | -
MNXR24324_i | AMP + RNase II substrate with no poly-A tail <-> RNase II poly-A substrate mRNA | intracellular | 3.1.13.1 | MetaCyc_GHUH_504_MONOMER | -
MNXR19655_i | DNA combined with exogenous DNA to form a recombinational junction <-> resolution of recombinational junction formation of two intact strands | intracellular | 3.1.22.4 | MetaCyc_GHUH_2457_MONOMER or MetaCyc_GHUH_498_MONOMER | -
MNXR56891_i: UDP-N-acetyl-D-mannosamine:N-acetyl-beta-D-glucosaminyldiphosphoundecaprenol beta-1,4-N-acetylmannosaminyltransferase | H(+) + UDP + N-acetyl-beta-D-mannosaminyl-(1->4)-N-acetyl-D-glucosaminyl undecaprenyl diphosphate <-> N-acetyl-D-glucosaminyldiphospho-ditrans,octacis-undecaprenol + UDP-N-acetyl-alpha-D-mannosamine | intracellular | 2.4.1.187 | MetaCyc_GHUH_1881_MONOMER | -
MNXR24190_i | a 3' half-tRNA molecule with a hydroxyl on its 5' end <-> a ligated tRNA | intracellular | 6.5.1.- | MetaCyc_GHUH_1162_MONOMER | -
MNXR22478_i | starch + H2O <-> a large-branched glucan | intracellular | 3.2.1.1 | MetaCyc_GHUH_385_MONOMER or MetaCyc_GHUH_862_MONOMER or MetaCyc_GHUH_993_MONOMER or MetaCyc_GHUH_1772_MONOMER or MetaCyc_GHUH_2430_MONOMER | -
RXN-13908 | 10-formyltetrahydrofolate-4a-carbinolamine: C20H21N7O8 <-> q-10-formyldihydrofolate: C20H19N7O7 + H2O | intracellular | - | MetaCyc_GHUH_1155_MONOMER | -
MNXR62242_i | H2O + 1D-myo-inositol hexakisphosphate <-> phosphate + D-myo-inositol (1,2,3,4,5)-pentakisphosphate | intracellular | 3.1.3.62 | MetaCyc_GHUH_1152_MONOMER | -
MNXR19648_i | an AP(apurinic or apyrimidinic) site created by glycosylic bond cleavage <-> AP site removed from DNA | intracellular | 3.1.21.2 | MetaCyc_GHUH_1813_MONOMER | -
MNXR22021_i | H2O + salicyl-6-hydroxy-2-cyclohexene-on-oyl <-> H(+) + salicyl alcohol + 6-hydroxy-2-cyclohexen-one-carboxylate | intracellular | 3.1.1.1 | MetaCyc_GHUH_2110_MONOMER or MetaCyc_GHUH_2428_MONOMER | -
MNXR22022_i | H2O + benzyl-6-hydroxy-2-cyclohexene-on-oyl <-> H(+) + benzyl alcohol + 6-hydroxy-2-cyclohexen-one-carboxylate | intracellular | 3.1.1.1 | MetaCyc_GHUH_2110_MONOMER or MetaCyc_GHUH_2428_MONOMER | -
MNXR22237_i | H2O + an all-trans-retinyl ester <-> oleate + all-trans-retinol | intracellular | 3.1.1.1 | MetaCyc_GHUH_2110_MONOMER or MetaCyc_GHUH_2428_MONOMER | -
MNXR11325_i | H(+) + GMP(3-) + adenosylcobalamin 5'-phosphate <-> adenosylcobinamide-GDP + alpha-ribazole 5'-phosphate(2-) | intracellular | 2.7.8.26 | MetaCyc_GHUH_1111_MONOMER | -
MNXR32942_i | aldehydo-D-xylose <-> D-xylulose | intracellular | 5.3.1.5 | MetaCyc_GHUH_1046_MONOMER or MetaCyc_GHUH_1102_MONOMER | -
MNXR5372_i | H(+) + D-xylulose 5-phosphate(2-) + ADP <-> ATP + D-xylulose | intracellular | 2.7.1.17 | MetaCyc_GHUH_147_MONOMER | -
MNXR20475_i | H(+) + a kanamycin-3-phosphate + ADP <-> kanamycins + ATP | intracellular | 2.7.1.95 | MetaCyc_GHUH_2406_MONOMER | -
RXN-14026 | CMP + H2O <-> cytidine + phosphate | intracellular | - | MetaCyc_GHUH_1124_MONOMER | -
MNXR19002_i: D-glycero-beta-D-manno-heptose-7-phosphate aldose-ketose-isomerase | sedoheptulose 7-phosphate(2-) <-> D-glycero-D-manno-heptose 7-phosphate | intracellular | 5.3.1.28 | MetaCyc_GHUH_1939_MONOMER or MetaCyc_GHUH_2388_MONOMER | -
MNXR62102_i | ATP + cob(I)yrinate a,c-diamide <-> adenosylcob(III)yrinate a,c-diamide + triphosphate(4-) | intracellular | 2.5.1.17 | MetaCyc_GHUH_1099_MONOMER | -
MNXR9339_i | H2O + adenosylcobalamin 5'-phosphate <-> adenosylcobalamin + phosphate | intracellular | 3.1.3.73 | - | -
MNXR300_i: D-arabinose-5-phosphate aldose-ketose-isomerase | D-arabinose 5-phosphate <-> D-ribulose 5-phosphate(2-) | intracellular | 5.3.1.13 | MetaCyc_GHUH_355_MONOMER | -
MNXR20037_i | a cis-Δ3-decenoyl-[acp] <-> a trans-Δ2-decenoyl-[acp] | intracellular | 5.3.3.14 | - | -
MNXR62032_i | (S)-methylmalonyl-CoA <-> (R)-methylmalonyl-CoA | intracellular | 5.1.99.1 | MetaCyc_GHUH_901_MONOMER | -
MNXR62226_i | glycolaldehyde + 2-amino-6-(hydroxymethyl)-7,8-dihydropteridin-4-ol <-> 7,8-dihydromonapterin | intracellular | 4.1.2.25 | MetaCyc_GHUH_2189_MONOMER | -
MNXR56429_i | H(+) + serine zwitterion + phosphate <-> H(+) + O-phosphonatooxyserine(2-) + H2O | intracellular | 3.1.3.3 | MetaCyc_GHUH_233_MONOMER | -
MNXR49336_i | peptidylproline (ω = 180) <-> peptidylproline (ω = 0) | intracellular | 5.2.1.8 | MetaCyc_GHUH_281_MONOMER or MetaCyc_GHUH_1847_MONOMER or MetaCyc_GHUH_2162_MONOMER | -
MNXR61929_i | cyclobutadipyrimidine <-> DNA-Adjacent-Pyrimidines | intracellular | 4.1.99.3 | MetaCyc_GHUH_1395_MONOMER | -
MNXR63859_i | double-stranded DNA <-> a 5'-phosphooligonucleotide | intracellular | 3.1.11.5 | MetaCyc_GHUH_1390_MONOMER or MetaCyc_GHUH_1391_MONOMER or MetaCyc_GHUH_977_MONOMER or MetaCyc_GHUH_1389_MONOMER | -
MNXR37040_i: beta-Lactamhydrolase | beta-lactam + H2O <-> a substituted β-amino acid | intracellular | 3.5.2.6 | MetaCyc_GHUH_1785_MONOMER or MetaCyc_GHUH_1307_MONOMER | -
MNXR37688_i | ADP + phosphate + 4-(2'-carboxyphenyl)-4-oxobutyryl-CoA <-> CoA + 2-succinatobenzoate + ATP | intracellular | 6.2.1.26 | MetaCyc_GHUH_2101_MONOMER | -
MNXR62606_i | H2O + Asn-tRNA(Asn) <-> 2 H(+) + L-asparagine zwitterion + tRNA(Asn) | intracellular | 3.1.1.29 | MetaCyc_GHUH_1202_MONOMER | -
MNXR61838_i | ATP + double-stranded DNA <-> a negatively supercoiled DNA + ADP + phosphate | intracellular | 5.99.1.3 | MetaCyc_GHUH_15_MONOMER or MetaCyc_GHUH_105_MONOMER | -
MNXR20040_i | a negatively supercoiled DNA <-> a relaxed DNA | intracellular | 5.99.1.2 | MetaCyc_GHUH_2484_MONOMER | -
MNXR59119_i: ATP:protein phosphotransferase | ATP + protein polypeptide chain <-> a phosphoprotein + ADP | intracellular | 2.7.1.13, 2.7.11.1, 2.7.11.10, 2.7.11.11, 2.7.11.12, 2.7.11.13, 2.7.11.17, 2.7.11.21, 2.7.11.22, 2.7.11.24, 2.7.11.25, 2.7.11.30, 2.7.11.8, 2.7.11.9, 2.7.12.1, 2.7.12.2 | MetaCyc_GHUH_641_MONOMER | -
MNXR63873_i | single-stranded DNA <-> a short RNA Segment | intracellular | 2.7.7.- | MetaCyc_GHUH_2012_MONOMER | -
MNXR63871_i | ADP + single-stranded DNA + phosphate <-> a supercoiled duplex DNA + ATP | intracellular | - | MetaCyc_GHUH_42_MONOMER or MetaCyc_GHUH_283_MONOMER or MetaCyc_GHUH_408_MONOMER or MetaCyc_GHUH_575_MONOMER | -
MNXR48354_i | a tRNA pseudouridine38-40 <-> a tRNA uridine38-40 | intracellular | 5.4.99.12 | MetaCyc_GHUH_321_MONOMER or MetaCyc_GHUH_994_MONOMER | -
MNXR63326_i | H2O + 1D-myo-inositol (2) monophosphate <-> myo-inositol + phosphate | intracellular | - | - | -
MNXR37344_i | H2O + myo-inositol monophosphate <-> myo-inositol + phosphate | intracellular | 3.1.3.25 | MetaCyc_GHUH_589_MONOMER or MetaCyc_GHUH_922_MONOMER | -
MNXR58022_i | H2O + 1D-myo-inositol 6-phosphate(2-) <-> myo-inositol + phosphate | intracellular | 3.1.3.25 | - | -
MNXR62244_i | myo-inositol + phosphate <-> 1D-myo-inositol (5)-monophosphate + H2O | intracellular | 3.1.3.25 | - | -
BIOMASS_REACTION | glycine + L-tyrosine zwitterion + L-aspartate(1-) + L-lysinium(1+) + L-threonine zwitterion + L-isoleucine zwitterion + L-leucine zwitterion + L-valine zwitterion + L-argininium(1+) + L-asparagine zwitterion + glutamate(1-) + L-glutamine zwitterion + L-proline + L-histidine zwitterion + L-alanine zwitterion + L-serine + L-cysteine zwitterion + L-methionine zwitterion + L-phenylalanine + L-tryptophan zwitterion + AMP + GMP(3-) + CMP + UMP(2-) + dAMP + dGMP(2-) + dCMP(2-) + dTMP + glycogen + ATP -> ADP + phosphate + biomass | biomass | - | - | -
MNXR19827_i | polypeptide <-> 2 polypeptide | intracellular | 3.4.11.-, 3.4.11.2, 3.4.21.- | MetaCyc_GHUH_1361_MONOMER | -
MNXR20651_i | ATP + long chain polyphosphate <-> long chain polyphosphate + ADP | intracellular | 2.7.4.1 | MetaCyc_GHUH_1290_MONOMER | -